One subsystem of 87541.3 (emmamglass/ProbioticsAndWomensHealth), a genome-scale metabolic model of Aerococcus christensenii: 13 reactions and 14 genes.
The model file names no subsystems; reactions are grouped by the subsystem or pathway that their identifiers have in BiGG, VMH, KEGG or MetaCyc, so a group may be only a fragment of its pathway.
Identifiers like acg:AWM71_02640 are KEGG genes, often of other species, which seem to stand in for this genome's matching genes.

1. Protein-N(pai)-phosphohistidine:sugar N(pai)-phosphotransferase, EC 2.7.1.69
   N-Acetylmuramate + Protein N-pros-phosphohistidine <-> 2-acetamido-3-O-[(1R)-1-carboxylatoethyl]-2-deoxy-6-O-phosphonato-beta-D-glucopyranose + Protein histidine  (cytosol)
   Genes: acg:AWM71_02640 or acg:AWM71_02665 or acg:AWM71_05255

2. Ctp:N-Glycoloylneuraminate Cytidylyltransferase, EC 2.7.7.43
   NeuNGc + CTP -> CMP-NeuNGc + PPi + H+  (cytosol)
   Genes: auh:AWM75_07805 or atm:ANT_06460

3. rxn07474, EC 2.6.1.87, 2.6.1.92
   UDP-L-Ara4O + L-Glutamate <-> UDP-L-Ara4N + 2-Oxoglutarate  (cytosol)
   Genes: dih:G7047_01300

4. Phosphoglucosamine Mutase, EC 5.4.2.10
   D-Glucosamine phosphate <-> D-Glucosamine1-phosphate  (cytosol)
   Genes: acg:AWM71_03420

5. Glucosamine-1-Phosphate N-Acetyltransferase, EC 2.3.1.157
   D-Glucosamine1-phosphate + Acetyl-CoA -> CoA + H+ + N-Acetyl-D-glucosamine1-phosphate  (cytosol)
   Genes: acg:AWM71_04405

6. Udp-N-Acetylglucosamine Diphosphorylase, EC 2.7.7.23
   N-Acetyl-D-glucosamine1-phosphate + UTP <-> PPi + UDP-N-acetylglucosamine  (cytosol)
   Genes: acg:AWM71_04405

7. Phosphoenolpyruvate:Udp-N-Acetyl-D-Glucosamine 1-Carboxyvinyl-Transferase, EC 2.5.1.7
   UDP-N-acetylglucosamine + Phosphoenolpyruvate -> UDP-N-acetylglucosamine enolpyruvate + Phosphate  (cytosol)
   Genes: bgg:CFK41_07915 or acg:AWM71_05520 or acg:AWM71_04275

8. UDP-N-acetylmuramate:NADP+ oxidoreductase, EC 1.1.1.158, 1.3.1.98
   NADP + UDP-MurNAc <-> NADPH + H+ + UDP-N-acetylglucosamine enolpyruvate  (cytosol)
   Genes: acg:AWM71_01350

9. UDP-N-acetylmuramate:NADP+ oxidoreductase, EC 1.1.1.158, 1.3.1.98
   UDP-MurNAc + NAD <-> NADH + H+ + UDP-N-acetylglucosamine enolpyruvate  (cytosol)
   Genes: acg:AWM71_01350

10. Udp-N-Acetylglucosamine Hydro-Lyase (Inverting; Udp-2-Acetamido-2,6-Dideoxy-Beta-L-Arabino-Hexos-4-Ulose-Forming), EC 4.2.1.115
   UDP-N-acetylglucosamine -> UDP-2-acetamido-2,6-dideoxy-beta-L-arabino-4-hexulose + H2O  (cytosol)
   Genes: halp:DOS48_05285

11. phosphoenolpyruvate:N-acetyl-D-mannosamine C-(1-carboxyvinyl)transferase (phosphate-hydrolysing, 2-carboxy-2-oxoethyl-forming), EC 2.5.1.56
   N-Acetyl-D-mannosamine + H2O + Phosphoenolpyruvate -> Phosphate + 5-acetamido-3,5-dideoxy-D-glycero-beta-D-galacto-non-2-ulopyranosonate  (cytosol)
   Genes: ssut:TL13_1188

12. CTP:N-acetylneuraminate cytidylyltransferase, EC 2.7.7.43
   5-acetamido-3,5-dideoxy-D-glycero-beta-D-galacto-non-2-ulopyranosonate + CTP -> CMP-N-acetylneuraminate + PPi + H+  (cytosol)
   Genes: auh:AWM75_07805 or atm:ANT_06460

13. Phosphoenolpyruvate:N-Acetyl-D-Mannosamine-6-Phosphate C-(1-Carboxyvinyl)Transferase (Phosphate-Hydrolysing, 2-Carboxy-2-Oxoethyl-Forming), EC 2.5.1.56, 2.5.1.57
   N-Acetylmannosamine 6-phosphate + H2O + Phosphoenolpyruvate -> N-Acetylneuraminate 9-phosphate + Phosphate  (cytosol)
   Genes: ssut:TL13_1188

Subsystem: Amino sugar and nucleotide sugar metabolism